Transport, Extracellular in Komagataella phaffii GS115
Subsystem of iFS670 (fjsaitua/RY-dFBA), a genome-scale metabolic model of Komagataella phaffii GS115. It holds 145 reactions and 50 genes.

1. 2-Methylbutanal transport extracellular
   2-methylbutyraldehyde [cytoplasm] ⇌ 2-methylbutyraldehyde [extracellular]

2. 2-methyl-1-butanol transport extracellular
   2-methyl-1-butanol [cytoplasm] ⇌ 2-methyl-1-butanol [extracellular]

3. 2-methylpropanal transport extracellular
   2-methylpropanal [cytoplasm] ⇌ 2-methylpropanal [extracellular]

4. 2-phenylethanol reversible transport
   2-phenylethanol [extracellular] ⇌ 2-phenylethanol [cytoplasm]

5. 2-Isopropylmalate transport, diffusion
   3-Carboxy-3-hydroxy-4-methylpentanoate [cytoplasm] ⇌ 3-Carboxy-3-hydroxy-4-methylpentanoate [extracellular]

6. 3-methylbutanal transport extracellular
   3-Methylbutanal [cytoplasm] ⇌ 3-Methylbutanal [extracellular]

7. 3mop reversible trasport
   (S)-3-Methyl-2-oxopentanoate [extracellular] ⇌ (S)-3-Methyl-2-oxopentanoate [cytoplasm]

8. 4-Aminobenzoate mitochondrial transport via diffusion
   4-Aminobenzoate [cytoplasm] ⇌ 4-Aminobenzoate [extracellular]

9. 5-Aminolevulinate transport in via proton symport
   5-Amino-4-oxopentanoate [extracellular] + H+ [extracellular] → H+ [cytoplasm] + 5-Amino-4-oxopentanoate [cytoplasm]

10. L-arabinitol transport via passive diffusion
   L-Arabinitol [extracellular] ⇌ L-Arabinitol [cytoplasm]

11. 4-aminobutyrate reversible transport in via proton symport
   H+ [extracellular] + 4-Aminobutanoate [extracellular] ⇌ H+ [cytoplasm] + 4-Aminobutanoate [cytoplasm]
   Genes: PAS_chr2-1_0129 or PAS_chr3_0511

12. acetaldehyde reversible transport
   Acetaldehyde [extracellular] ⇌ Acetaldehyde [cytoplasm]

13. acetate reversible transport via proton symport
   H+ [extracellular] + Acetate [extracellular] ⇌ H+ [cytoplasm] + Acetate [cytoplasm]
   Genes: PAS_chr3_0606

14. acetate transporter
   Acetate [extracellular] ⇌ Acetate [cytoplasm]
   Genes: PAS_chr1-1_0418

15. adenine transport in via proton symport
   H+ [extracellular] + Adenine [extracellular] → H+ [cytoplasm] + Adenine [cytoplasm]
   Genes: PAS_chr1-3_0153 or PAS_chr4_0514

16. adenosine transport in via proton symport
   H+ [extracellular] + Adenosine [extracellular] → H+ [cytoplasm] + Adenosine [cytoplasm]
   Genes: PAS_chr2-1_0257

17. D-alanine reversible transport via proton symport
   H+ [extracellular] + D-Alanine [extracellular] ⇌ H+ [cytoplasm] + D-Alanine [cytoplasm]

18. L-alanine reversible transport via proton symport
   H+ [extracellular] + L-Alanine [extracellular] ⇌ H+ [cytoplasm] + L-Alanine [cytoplasm]
   Genes: PAS_chr4_0287 or PAS_chr1-4_0479 or PAS_chr2-1_0129 or PAS_chr1-1_0030

19. allantoin irreversible uniport
   Allantoin [extracellular] → Allantoin [cytoplasm]
   Genes: PAS_chr3_0022

20. allantoate irreversible uniport
   Allantoate [extracellular] → Allantoate [cytoplasm]
   Genes: PAS_chr1-1_0287

21. S-adenosyl-L-methionine transport in via proton symport
   H+ [extracellular] + S-Adenosyl-L-methionine [extracellular] → H+ [cytoplasm] + S-Adenosyl-L-methionine [cytoplasm]
   Genes: PAS_chr1-1_0203

22. L-arabinoase extracellular transport
   L-Arabinose [extracellular] ⇌ L-Arabinose [cytoplasm]

23. L-arganine reversible transport via proton symport
   H+ [extracellular] + L-Arginine [extracellular] ⇌ H+ [cytoplasm] + L-Arginine [cytoplasm]
   Genes: PAS_chr1-4_0601 or PAS_chr1-1_0030

24. L-asparagine reversible transport via proton symport
   H+ [extracellular] + L-Asparagine [extracellular] ⇌ H+ [cytoplasm] + L-Asparagine [cytoplasm]
   Genes: PAS_chr4_0287 or PAS_chr1-4_0479 or PAS_chr1-1_0203 or PAS_chr1-1_0030

25. L-aspartate reversible transport via proton symport
   H+ [extracellular] + L-Aspartate [extracellular] ⇌ H+ [cytoplasm] + L-Aspartate [cytoplasm]
   Genes: PAS_chr4_0287 or PAS_chr1-4_0601 or PAS_chr1-1_0030

26. ATPase, cytosolic, EC 3.6.1.15, 3.6.1.3, 3.6.1.5
   H2O [cytoplasm] + ATP [cytoplasm] → Phosphate [cytoplasm] + H+ [extracellular] + ADP [cytoplasm]
   Genes: PAS_chr1-1_0002

27. R,R-butanediol transport
   (R,R)-2,3-Butanediol [cytoplasm] ⇌ (R,R)-2,3-Butanediol [extracellular]

28. Biotin uptake
   H+ [extracellular] + Biotin [extracellular] → H+ [cytoplasm] + Biotin [cytoplasm]
   Genes: PAS_c034_0024

29. choline transport via proton symport
   H+ [extracellular] + Choline [extracellular] → H+ [cytoplasm] + Choline [cytoplasm]
   Genes: PAS_chr3_0511

30. citrate reversible transport via symport
   H+ [extracellular] + Citrate [extracellular] ⇌ H+ [cytoplasm] + Citrate [cytoplasm]

31. CO2 transporter via diffusion
   CO2 [extracellular] ⇌ CO2 [cytoplasm]

32. L-carnitine reversible transport
   L-Carnitine [extracellular] ⇌ L-Carnitine [cytoplasm]
   Genes: PAS_chr2-1_0049

33. cytosine transport in via proton symport
   H+ [extracellular] + Cytosine [extracellular] → H+ [cytoplasm] + Cytosine [cytoplasm]
   Genes: PAS_chr1-3_0153 or PAS_chr4_0514

34. L-cysteine reversible transport via proton symport
   H+ [extracellular] + L-Cysteine [extracellular] ⇌ H+ [cytoplasm] + L-Cysteine [cytoplasm]
   Genes: PAS_chr1-4_0479 or PAS_chr1-1_0203 or PAS_chr1-1_0030

35. cytidine transport in via proton symport
   H+ [extracellular] + Cytidine [extracellular] → H+ [cytoplasm] + Cytidine [cytoplasm]
   Genes: PAS_chr2-1_0257

36. deoxyadenosine transport in via proton symport
   H+ [extracellular] + Deoxyadenosine [extracellular] → H+ [cytoplasm] + Deoxyadenosine [cytoplasm]

37. deoxycytidine transport in via proton symport
   H+ [extracellular] + Deoxycytidine [extracellular] → H+ [cytoplasm] + Deoxycytidine [cytoplasm]

38. deoxyguanosine transport in via proton symport
   H+ [extracellular] + Deoxyguanosine [extracellular] → H+ [cytoplasm] + Deoxyguanosine [cytoplasm]

39. deoxyinosine transport in via proton symport
   H+ [extracellular] + Deoxyinosine [extracellular] → H+ [cytoplasm] + Deoxyinosine [cytoplasm]

40. D-lactate transport via proton symport
   H+ [extracellular] + D-Lactate [extracellular] ⇌ H+ [cytoplasm] + D-Lactate [cytoplasm]
   Genes: PAS_chr3_0440

41. dTTP reversible uniport
   dTTP [extracellular] ⇌ dTTP [cytoplasm]

42. deoxyuridine transport in via proton symport
   H+ [extracellular] + Deoxyuridine [extracellular] → H+ [cytoplasm] + Deoxyuridine [cytoplasm]

43. episterol reversible transport
   episterol [extracellular] ⇌ episterol [cytoplasm]
   Genes: PAS_chr2-1_0280

44. ergosterol reversible transport
   Ergosterol [extracellular] ⇌ Ergosterol [cytoplasm]
   Genes: PAS_chr2-1_0280

45. ethanolamine transport via diffusion extracellular
   Ethanolamine [extracellular] ⇌ Ethanolamine [cytoplasm]

46. ethanol reversible transport
   Ethanol [extracellular] ⇌ Ethanol [cytoplasm]

47. iron II transport
   Fe2+ [extracellular] → Fe2+ [cytoplasm]
   Genes: PAS_chr2-2_0009

48. fecosterol reversible transport
   fecosterol [extracellular] ⇌ fecosterol [cytoplasm]
   Genes: PAS_chr2-1_0280

49. formate transport via diffusion
   for [extracellular] ⇌ for [cytoplasm]

50. D-fructose transport in via proton symport
   H+ [extracellular] + D-Fructose [extracellular] → H+ [cytoplasm] + D-Fructose [cytoplasm]
   Genes: PAS_chr1-4_0570

51. fumarate reversible transport via symport
   H+ [extracellular] + Fumarate [extracellular] ⇌ H+ [cytoplasm] + Fumarate [cytoplasm]

52. glycero-3-phosphocholine transport extracellular to cytosol
   sn-Glycero-3-phosphocholine [extracellular] ⇌ sn-Glycero-3-phosphocholine [cytoplasm]
   Genes: PAS_chr3_0141

53. glycero-3-phospho-1-inositol transport extracellular to cytosol
   sn-Glycero-3-phospho-1-inositol [extracellular] ⇌ sn-Glycero-3-phospho-1-inositol [cytoplasm]
   Genes: PAS_chr3_0141

54. D-galactose transport in via proton symport
   H+ [extracellular] + D-Galactose [extracellular] → H+ [cytoplasm] + D-Galactose [cytoplasm]
   Genes: PAS_chr1-4_0570 or PAS_chr1-1_0028

55. D-glucosamine 6-phosphate reversible uniport
   D-Glucosamine 6-phosphate [extracellular] ⇌ D-Glucosamine 6-phosphate [cytoplasm]

56. Glycoaldehydye reversible transport
   Glycolaldehyde [extracellular] ⇌ Glycolaldehyde [cytoplasm]

57. glucose transport uniport
   D-Glucose [extracellular] → D-Glucose [cytoplasm]
   Genes: PAS_chr1-4_0570 or PAS_chr1-1_0028

58. L-glutamine reversible transport via proton symport
   H+ [extracellular] + L-Glutamine [extracellular] ⇌ H+ [cytoplasm] + L-Glutamine [cytoplasm]
   Genes: PAS_chr4_0287 or PAS_chr1-4_0479 or PAS_chr1-1_0203 or PAS_chr1-1_0030

59. L-glutamate transport via proton symport, reversible
   H+ [extracellular] + L-Glutamate [extracellular] ⇌ H+ [cytoplasm] + L-Glutamate [cytoplasm]
   Genes: PAS_chr4_0287 or PAS_chr1-4_0479 or PAS_chr1-4_0601 or PAS_chr1-1_0030 or PAS_chr1-1_0028

60. glyoxylate transport
   Glyoxylate [cytoplasm] ⇌ Glyoxylate [extracellular]

61. glycine reversible transport via proton symport
   H+ [extracellular] + Glycine [extracellular] ⇌ H+ [cytoplasm] + Glycine [cytoplasm]
   Genes: PAS_chr4_0287 or PAS_chr1-4_0479 or PAS_chr2-1_0129 or PAS_chr1-1_0030

62. guanosine transport in via proton symport
   H+ [extracellular] + Guanosine [extracellular] → H+ [cytoplasm] + Guanosine [cytoplasm]

63. oxidized glutathione irreversible uniport
   Oxidized glutathione [extracellular] → Oxidized glutathione [cytoplasm]

64. glutathione transport
   Reduced glutathione [extracellular] → Reduced glutathione [cytoplasm]
   Genes: PAS_chr4_0005

65. guanine reversible transport via proton symport
   H+ [extracellular] + Guanine [extracellular] ⇌ H+ [cytoplasm] + Guanine [cytoplasm]
   Genes: PAS_chr1-3_0153 or PAS_chr4_0514

66. H2O transport via diffusion
   H2O [extracellular] ⇌ H2O [cytoplasm]
   Genes: PAS_chr3_0763

67. Hexadecanoate n-C16:0 transport in via uniport
   Hexadecanoate (n-C16:0) [extracellular] → Hexadecanoate (n-C16:0) [cytoplasm]

68. hexadecenoate n-C16:1 transport in via uniport
   Hexadecenoate (n-C16:1) [extracellular] → Hexadecenoate (n-C16:1) [cytoplasm]

69. L-histidine reversible transport via proton symport
   H+ [extracellular] + L-Histidine [extracellular] ⇌ H+ [cytoplasm] + L-Histidine [cytoplasm]
   Genes: PAS_chr1-4_0479 or PAS_chr1-1_0203 or PAS_chr1-1_0030

70. hypoxanthine reversible transport via proton symport
   H+ [extracellular] + Hypoxanthine [extracellular] ⇌ H+ [cytoplasm] + Hypoxanthine [cytoplasm]

71. isoamyl alcohol transport extracellular
   Isoamyl alcohol [cytoplasm] ⇌ Isoamyl alcohol [extracellular]

72. isobutyl alcohol transport extracellular
   isobutyl alcohol [cytoplasm] ⇌ isobutyl alcohol [extracellular]

73. Indoleacetaldehyde transport extracellular
   Indole-3-acetaldehyde [cytoplasm] ⇌ Indole-3-acetaldehyde [extracellular]

74. L-isoleucine reversible transport via proton symport
   H+ [extracellular] + L-Isoleucine [extracellular] ⇌ H+ [cytoplasm] + L-Isoleucine [cytoplasm]
   Genes: PAS_chr1-4_0479 or PAS_chr1-1_0030

75. Tryptophol transport extracellular
   Indole-3-ethanol [cytoplasm] ⇌ Indole-3-ethanol [extracellular]

76. inosine transport in via proton symport
   H+ [extracellular] + Inosine [extracellular] → H+ [cytoplasm] + Inosine [cytoplasm]

77. inositol transport in via proton symport
   H+ [extracellular] + myo-Inositol [extracellular] → H+ [cytoplasm] + myo-Inositol [cytoplasm]
   Genes: PAS_chr2-1_0489

78. lanosterol reversible transport
   Lanosterol [extracellular] ⇌ Lanosterol [cytoplasm]
   Genes: PAS_chr2-1_0280

79. L-leucine reversible transport via proton symport
   H+ [extracellular] + L-Leucine [extracellular] ⇌ H+ [cytoplasm] + L-Leucine [cytoplasm]
   Genes: PAS_chr1-4_0479 or PAS_chr1-1_0203 or PAS_chr1-1_0030

80. L-lactate reversible transport via proton symport
   H+ [extracellular] + L-Lactate [extracellular] ⇌ H+ [cytoplasm] + L-Lactate [cytoplasm]
   Genes: PAS_chr3_0440

81. L-lysine reversible transport via proton symport
   H+ [extracellular] + L-Lysine [extracellular] ⇌ H+ [cytoplasm] + L-Lysine [cytoplasm]
   Genes: PAS_chr1-1_0030 or PAS_chr1-1_0341

82. L-malate reversible transport via proton symport
   H+ [extracellular] + L-Malate [extracellular] ⇌ H+ [cytoplasm] + L-Malate [cytoplasm]

83. alpha-ketoglutarate/malate transporter
   2-Oxoglutarate [cytoplasm] + L-Malate [extracellular] ⇌ 2-Oxoglutarate [extracellular] + L-Malate [cytoplasm]

84. 2-oxoglutarate reversible transport via symport
   H+ [extracellular] + 2-Oxoglutarate [extracellular] ⇌ H+ [cytoplasm] + 2-Oxoglutarate [cytoplasm]

85. maltose transport in via proton symport
   H+ [extracellular] + Maltose [extracellular] → H+ [cytoplasm] + Maltose [cytoplasm]
   Genes: PAS_chr4_0011

86. D-mannose transport in via proton symport
   H+ [extracellular] + D-Mannose [extracellular] → H+ [cytoplasm] + D-Mannose [cytoplasm]
   Genes: PAS_chr1-4_0570

87. Methanol extracellular transport
   Methanol [cytoplasm] ⇌ Methanol [extracellular]

88. L-methionine reversible transport via proton symport
   H+ [extracellular] + L-Methionine [extracellular] ⇌ H+ [cytoplasm] + L-Methionine [cytoplasm]
   Genes: PAS_chr2-1_0351 or PAS_chr1-1_0221 or PAS_chr1-4_0479 or PAS_chr1-1_0203 or PAS_chr1-1_0030

89. S-methylmethionine permease
   H+ [extracellular] + S-Methyl-L-methionine [extracellular] → H+ [cytoplasm] + S-Methyl-L-methionine [cytoplasm]
   Genes: PAS_chr1-1_0203

90. D-mannitol transport via passive diffusion
   Mannitol [extracellular] ⇌ Mannitol [cytoplasm]

91. Nicotinic acid transport
   Nicotinate [extracellular] ⇌ Nicotinate [cytoplasm]
   Genes: PAS_chr1-1_0354

92. NADP transporter
   NADP+ [cytoplasm] ⇌ NADP+ [extracellular]

93. sodium proton antiporter H:NA is 1:1
   H+ [extracellular] + Sodium [cytoplasm] ⇌ H+ [cytoplasm] + Sodium [extracellular]
   Genes: PAS_chr3_0409

94. N,N-bisformyl-dityrosine transport extracellular
   N,N-bisformyl-dityrosine [cytoplasm] → N,N-bisformyl-dityrosine [extracellular]
   Genes: PAS_chr2-2_0065

95. ammonia reversible transport
   Ammonium [extracellular] ⇌ Ammonium [cytoplasm]
   Genes: PAS_chr1-4_0394 or PAS_chr2-2_0391

96. ammonia transport efflux, cytosol to extracellular
   Ammonium [cytoplasm] → Ammonium [extracellular]
   Genes: PAS_chr1-1_0158

97. nmntp
   H+ [extracellular] + NMN [extracellular] → H+ [cytoplasm] + NMN [cytoplasm]

98. o2 transport diffusion
   O2 [extracellular] ⇌ O2 [cytoplasm]

99. Oxaloacetate transport, EC 5.3.2.2
   Oxaloacetate [cytoplasm] ⇌ Oxaloacetate [extracellular]

100. Octadecanoate n-C18:0 transport in via uniport
   octadecanoate (n-C18:0) [extracellular] → octadecanoate (n-C18:0) [cytoplasm]

101. Octadecenoate n-C18:1 transport in via uniport
   octadecenoate (n-C18:1) [extracellular] → octadecenoate (n-C18:1) [cytoplasm]

102. Octadecynoate n-C18:2 transport in via uniport
   octadecadienoate (n-C18:2) [extracellular] → octadecadienoate (n-C18:2) [cytoplasm]

103. orntithine reversible transport in via proton symport
   H+ [extracellular] + Ornithine [extracellular] ⇌ H+ [cytoplasm] + Ornithine [cytoplasm]
   Genes: PAS_chr1-1_0030 or PAS_chr1-4_0601

104. Phenylacetaldehyde transport extracellular
   Phenylacetaldehyde [cytoplasm] ⇌ Phenylacetaldehyde [extracellular]

105. PAP reversible uniport
   Adenosine 3',5'-bisphosphate [extracellular] ⇌ Adenosine 3',5'-bisphosphate [cytoplasm]

106. D-phenylalanine reversible transport via proton symport
   H+ [extracellular] + D-Phenylalanine [extracellular] ⇌ H+ [cytoplasm] + D-Phenylalanine [cytoplasm]

107. L-phenylalanine reversible transport via proton symport
   H+ [extracellular] + L-Phenylalanine [extracellular] ⇌ H+ [cytoplasm] + L-Phenylalanine [cytoplasm]
   Genes: PAS_chr1-4_0479 or PAS_chr1-1_0030

108. phosphate reversible transport via symport
   H+ [extracellular] + Phosphate [extracellular] ⇌ H+ [cytoplasm] + Phosphate [cytoplasm]
   Genes: PAS_chr3_0495 or PAS_chr4_0337 or PAS_chr2-1_0235

109. Pantothenate reversible transport via proton symport
   H+ [extracellular] + (R)-Pantothenate [extracellular] ⇌ H+ [cytoplasm] + (R)-Pantothenate [cytoplasm]
   Genes: PAS_c034_0024

110. L-proline reversible transport via proton symport
   H+ [extracellular] + L-Proline [extracellular] ⇌ H+ [cytoplasm] + L-Proline [cytoplasm]
   Genes: PAS_chr2-1_0129 or PAS_chr1-1_0030

111. riboflavin transport in via proton symport
   H+ [extracellular] + Riboflavin [extracellular] → H+ [cytoplasm] + Riboflavin [cytoplasm]

112. ribose transport in via proton symporter
   H+ [extracellular] + D-Ribose [extracellular] → H+ [cytoplasm] + D-Ribose [cytoplasm]

113. D-sorbitol transport via passive diffusion
   D-Sorbitol [extracellular] ⇌ D-Sorbitol [cytoplasm]

114. L-sorbitol transport via passive diffusion
   L-Sorbitol [extracellular] ⇌ L-Sorbitol [cytoplasm]

115. L-serine reversible transport via proton symport
   H+ [extracellular] + L-Serine [extracellular] ⇌ H+ [cytoplasm] + L-Serine [cytoplasm]
   Genes: PAS_chr4_0287 or PAS_chr1-4_0479 or PAS_chr1-1_0203 or PAS_chr1-4_0601 or PAS_chr1-1_0030

116. sulfite transport efflux, cytosol to extracellular
   Sulfite [cytoplasm] → Sulfite [extracellular]
   Genes: PAS_chr2-2_0276

117. sulfate irreversible uniport
   Sulfate [extracellular] → Sulfate [cytoplasm]
   Genes: PAS_chr1-1_0266 or PAS_chr3_0489

118. spermine transport via proton antiport irreversible
   H+ [cytoplasm] + Spermine [extracellular] → H+ [extracellular] + Spermine [cytoplasm]
   Genes: PAS_chr1-4_0194 or PAS_chr4_0836 or PAS_chr1-4_0090

119. L-sorbose reversible transport
   L-Sorbose [extracellular] ⇌ L-Sorbose [cytoplasm]

120. succinate transport via proton symport
   H+ [extracellular] + Succinate [extracellular] ⇌ H+ [cytoplasm] + Succinate [cytoplasm]

121. thymidine transport in via proton symport
   H+ [extracellular] + Thymidine [extracellular] → H+ [cytoplasm] + Thymidine [cytoplasm]

122. Thiamine transport in via proton symport
   H+ [extracellular] + Thiamin [extracellular] → H+ [cytoplasm] + Thiamin [cytoplasm]
   Genes: PAS_chr3_0649

123. L-threonine reversible transport via proton symport
   H+ [extracellular] + L-Threonine [extracellular] ⇌ H+ [cytoplasm] + L-Threonine [cytoplasm]
   Genes: PAS_chr1-4_0479 or PAS_chr1-1_0203 or PAS_chr1-1_0030

124. thymine reversible transport via proton antiport
   H+ [extracellular] + Thymine [cytoplasm] ⇌ H+ [cytoplasm] + Thymine [extracellular]

125. trehalose transport in via proton symporter
   H+ [extracellular] + Trehalose [extracellular] → H+ [cytoplasm] + Trehalose [cytoplasm]

126. L-tryptophan reversible transport via proton symport
   H+ [extracellular] + L-Tryptophan [extracellular] ⇌ H+ [cytoplasm] + L-Tryptophan [cytoplasm]
   Genes: PAS_chr1-4_0479 or PAS_chr1-1_0030

127. fatty acid transport
   tetradecanoate (n-C14:0) [extracellular] ⇌ tetradecanoate (n-C14:0) [cytoplasm]

128. L-tyrosine reversible transport via proton symport
   H+ [extracellular] + L-Tyrosine [extracellular] ⇌ H+ [cytoplasm] + L-Tyrosine [cytoplasm]
   Genes: PAS_chr1-4_0479 or PAS_chr1-1_0030

129. uracil transport in via proton symport
   H+ [extracellular] + Uracil [extracellular] → H+ [cytoplasm] + Uracil [cytoplasm]
   Genes: PAS_chr3_0022

130. urea reversible transport via proton symport 2 H+
   2 H+ [extracellular] + Urea [extracellular] ⇌ 2 H+ [cytoplasm] + Urea [cytoplasm]
   Genes: PAS_chr2-1_0055

131. uridine transport in via proton symport
   H+ [extracellular] + Uridine [extracellular] → H+ [cytoplasm] + Uridine [cytoplasm]
   Genes: PAS_chr2-1_0257 or PAS_chr3_0022

132. L-valine reversible transport via proton symport
   H+ [extracellular] + L-Valine [extracellular] ⇌ H+ [cytoplasm] + L-Valine [cytoplasm]
   Genes: PAS_chr1-4_0479 or PAS_chr1-1_0030

133. xanthine reversible transport
   Xanthine [extracellular] ⇌ Xanthine [cytoplasm]

134. xanthosine transport in via proton symport
   H+ [extracellular] + Xanthosine [extracellular] → H+ [cytoplasm] + Xanthosine [cytoplasm]

135. D-xylose reversible transport
   D-Xylose [extracellular] ⇌ D-Xylose [cytoplasm]

136. Xylitol transport via passive diffusion
   Xylitol [extracellular] ⇌ Xylitol [cytoplasm]

137. zymosterol reversible transport
   zymosterol [extracellular] ⇌ zymosterol [cytoplasm]
   Genes: PAS_chr2-1_0280

138. glycerol transport via channel
   Glycerol [cytoplasm] ⇌ Glycerol [extracellular]
   Genes: PAS_chr4_0784

139. glycerol transport via symport
   H+ [extracellular] + Glycerol [extracellular] → H+ [cytoplasm] + Glycerol [cytoplasm]
   Genes: PAS_chr1-1_0069

140. putrescine transport in via proton antiport, irreversible
   H+ [cytoplasm] + Putrescine [extracellular] → H+ [extracellular] + Putrescine [cytoplasm]
   Genes: PAS_chr1-4_0194 or PAS_chr4_0836

141. putrescine excretion cytosol to extracellular
   Putrescine [cytoplasm] → Putrescine [extracellular]
   Genes: PAS_chr2-2_0101

142. Pyruvate exchange, diffusion
   Pyruvate [cytoplasm] → Pyruvate [extracellular]

143. pyruvate transport in via proton symport
   H+ [extracellular] + Pyruvate [extracellular] → H+ [cytoplasm] + Pyruvate [cytoplasm]
   Genes: PAS_chr3_0440

144. spermidine transport in via proton antiport
   H+ [cytoplasm] + Spermidine [extracellular] → H+ [extracellular] + Spermidine [cytoplasm]
   Genes: PAS_chr1-4_0194 or PAS_chr4_0836

145. spermidine excretion cytosol to extracellular
   Spermidine [cytoplasm] → Spermidine [extracellular]
   Genes: PAS_chr2-2_0101